Pentose and glucuronate interconversions in Escherichia coli p0305293 3
Subsystem of AGORA2 Escherichia coli p0305293 3, a genome-scale metabolic model of Escherichia coli p0305293 3, version 2.01. It holds 16 reactions and 16 genes.

reaction | equation | compartment | EC | gene rule | PMID
A5PISO: arabinose-5-phosphate isomerase | D-ribulose 5-phosphate(2-) <-> D-Arabinose 5-phosphate | cytosol | 5.3.1.13 | ECP03052933_RS19715 | -
ALTRH: altronate hydrolase | D-Altronate -> 2-Dehydro-3-deoxy-D-gluconate + H2O | cytosol | 4.2.1.7 | ECP03052933_RS19170 | -
DDGLK: 2-dehydro-3-deoxygluconokinase | 2-Dehydro-3-deoxy-D-gluconate + ATP -> 2-Dehydro-3-deoxy-D-gluconate 6-phosphate + ADP + H+ | cytosol | 2.7.1.178, 2.7.1.45 | ECP03052933_RS21000 | -
ARAI: L-arabinose isomerase | L-arabinose <-> L-Ribulose | cytosol | 5.3.1.4 | ECP03052933_RS02020 | -
GUI1: glucuronate isomerase (D-glucuronate) | D-glucuronate <-> D-Fructuronate | cytosol | 5.3.1.12 | ECP03052933_RS19175 | -
MANAO: Mannonate oxidoreductase | D-Mannonate + NAD+ <-> D-Fructuronate + H+ + NADH | cytosol | 1.1.1.57 | ECP03052933_RS10230 or ECP03052933_RS24875 | -
GUI2: glucuronate isomerase (D-galacturonate) | D-Galacturonate <-> D-Tagaturonate | cytosol | 5.3.1.12 | ECP03052933_RS19175 | -
TAGURr: tagaturonate reductase | D-Altronate + NAD+ <-> H+ + NADH + D-Tagaturonate | cytosol | 1.1.1.58 | ECP03052933_RS10085 | -
KG6PDC: 3-keto-L-gulonate 6-phosphate decarboxylase | 3-keto-L-gulonate-6-phosphate + H+ -> CO2 + L-Xylulose 5-phosphate | cytosol | 4.1.1.85 | ECP03052933_RS24620 | -
RB5PE: L-ribulose-5-phosphate 3-epimerase | L-Ribulose 5-phosphate <-> L-Xylulose 5-phosphate | cytosol | 5.1.3.22, 5.-.-.- | 1116091.3.4034_38.peg or 1116091.3.4872_37.peg | -
MNNH: D-mannonate hydrolyase | D-Mannonate -> 2-Dehydro-3-deoxy-D-gluconate + H2O | cytosol | 4.2.1.8 | ECP03052933_RS24880 | -
RBP4E: L-ribulose-phosphate 4-epimerase | L-Ribulose 5-phosphate <-> D-xylulose 5-phosphate(2-) | cytosol | 5.1.3.4 | ECP03052933_RS02015 | -
RMK2: Rhamnulokinase | ATP + L-xylulose <-> ADP + H+ + L-Xylulose 1-phosphate | cytosol | 2.7.1.5 | ECP03052933_RS23055 | -
XYLI1: xylose isomerase | aldehydo-D-xylose <-> D-xylulose | cytosol | 5.3.1.5 | ECP03052933_RS21220 | -
3DGUR: 3-Dehydro-L-gulonate:NAD+ 2-oxidoreductase | 3-dehydro-L-gulonate + NADP+ <-> (4R,5S)-4,5,6-trihydroxy-2,3-dioxohexanoate + H+ + NADPH | cytosol | 1.1.1.130 | ECP03052933_RS21275 | -
DOGULNR: 2,3 dioxo-L-gulonate reductase | (4R,5S)-4,5,6-trihydroxy-2,3-dioxohexanoate + H+ + NADH -> 3-dehydro-L-gulonate + NAD+ | cytosol | 1.1.1.- | ECP03052933_RS21275 | -